L-isoleucine biosynthesis II in an organism or community that the file does not name
Subsystem of GCA_001025215.1 (dienerlab/2026_strain_course), a genome-scale metabolic model of an organism or community that the file does not name. It holds 17 reactions and 8 genes.

- NAD + D-erythro-3-Methylmalate => CO2 + NADH + 2-Oxobutyrate in the cytosol. (2R,3S)-3-methylmalate:NAD+ oxidoreductase (EC 1.1.1.85), encoded by AP012330_1_1456.
- 2-Hydroxyethyl-ThPP + 2-Oxobutyrate <=> TPP + 2-Aceto-2-hydroxybutanoate in the cytosol. (S)-2-Aceto-2-hydroxybutanoate pyruvate-lyase (carboxylating) (EC 2.2.1.6), encoded by AP012330_1_219.
- H+ + Pyruvate + TPP => CO2 + 2-Hydroxyethyl-ThPP in the cytosol. pyruvate:thiamin diphosphate acetaldehydetransferase (decarboxylating) (EC 2.2.1.6), encoded by AP012330_1_219.
- ALCTT + TPP <=> Pyruvate + 2-Hydroxyethyl-ThPP in the cytosol. 2-Acetolactate pyruvate-lyase (carboxylating) (EC 2.2.1.6), encoded by AP012330_1_219.
- H+ + 2 Pyruvate => CO2 + ALCTT in the cytosol. pyruvate:pyruvate acetaldehydetransferase (decarboxylating) (EC 2.2.1.6), encoded by AP012330_1_219.
- H+ + Pyruvate + 2-Oxobutyrate => CO2 + 2-Aceto-2-hydroxybutanoate in the cytosol. pyruvate:2-oxobutanoate acetaldehydetransferase (decarboxylating) (EC 2.2.1.6), encoded by AP012330_1_219.
- H+ + NADPH + 2-Aceto-2-hydroxybutanoate <=> NADP + 2,3-Dihydroxy-3-methylvalerate in the cytosol. ketol-acid reductoisomerase (2-Acetolactate) (EC 1.1.1.86), encoded by AP012330_1_69 or AP012330_1_70.
- 2,3-Dihydroxy-3-methylvalerate => H2O + 3MOP in the cytosol. (R)-2,3-Dihydroxy-3-methylpentanoate hydro-lyase (EC 4.2.1.9), encoded by AP012330_1_585.
- 2-Oxoglutarate + L-Isoleucine <=> L-Glutamate + 3MOP in the cytosol. L-Isoleucine:2-oxoglutarate aminotransferase (EC 2.6.1.42), encoded by AP012330_1_836.
- 2-Oxoglutarate + L-Leucine <=> L-Glutamate + 4MOP in the cytosol. L-Leucine:2-oxoglutarate aminotransferase (EC 2.6.1.42), encoded by AP012330_1_836.
- 2-Oxoglutarate + L-Valine <=> L-Glutamate + 3-Methyl-2-oxobutanoate in the cytosol. L-Valine:2-oxoglutarate aminotransferase (EC 2.6.1.42), encoded by AP012330_1_836.
- 2,3-Dihydroxy-3-methylvalerate => H2O + (R)-2-Oxo-3-methylpentanoate in the cytosol. dihydroxy-acid dehydratase (2,3-dihydroxy-3-methylpentanoate) (EC 4.2.1.9), encoded by AP012330_1_585.
- H+ + 2 Pyruvate => CO2 + (2S)-2-hydroxy-2-methyl-3-oxobutanoate in the cytosol. pyruvate:pyruvate acetaldehydetransferase (decarboxylating) (EC 2.2.1.6), encoded by AP012330_1_219.
- TPP + (2S)-2-hydroxy-2-methyl-3-oxobutanoate <=> Pyruvate + 2-Hydroxyethyl-ThPP in the cytosol. (S)-2-Acetolactate pyruvate-lyase (carboxylating) (EC 2.2.1.6), encoded by AP012330_1_219.
- 2,3-Dihydroxy-isovalerate => H2O + 3-Methyl-2-oxobutanoate in the cytosol. 2,3-Dihydroxy-3-methylbutanoate hydro-lyase (EC 4.2.1.9), encoded by AP012330_1_585.
- D-Citramalate <=> H2O + Citraconate in the cytosol. (R)-2-Methylmalate hydro-lyase (EC 4.2.1.35), encoded by AP012330_1_181 and AP012330_1_182.
- (2R)-2,3-dihydroxy-3-methylbutanoate => H2O + 3-Methyl-2-oxobutanoate in the cytosol. (R)-2,3-Dihydroxy-3-methylbutanoate hydro-lyase (EC 4.2.1.9), encoded by AP012330_1_585.

Genes: AP012330_1_219, AP012330_1_1456, AP012330_1_836, AP012330_1_585, AP012330_1_181, AP012330_1_182, AP012330_1_69, AP012330_1_70